Path2Models BMID000000141602: Thiamine metabolism
Organism: Chloroflexus aggregans (strain MD-66 / DSM 9485)
10 reactions and 10 genes.
The model assigns no subsystems; reactions are grouped by the KEGG pathway of their KEGG reaction, so a group may be only a fragment of its pathway. Arrows are two-way because the pipeline did not curate directions.

reaction | equation | compartment | EC | gene rule | PMID
MNXR55955_i: ATP:thiamine-diphosphate phosphotransferase | Thiamin triphosphate + ADP <-> ATP + Thiamine diphosphate | intracellular | 2.7.4.15, 2.7.6.2 | Cagg_0426 | -
MNXR59170_i: ATP:thiamine diphosphotransferase | H(+) + AMP + Thiamine diphosphate <-> ATP + Thiamine | intracellular | 2.7.6.2 | Cagg_0426 | -
MNXR55944_i: Thiamin-triphosphate phosphohydrolase | Thiamin triphosphate + H2O <-> H(+) + Thiamine diphosphate + phosphate | intracellular | 3.6.1.28 | Cagg_0426 | -
MNXR55959_i: ATP:thiamin-phosphate phosphotransferase | ATP + thiamine(1+) monophosphate(2-) <-> ADP + Thiamine diphosphate | intracellular | 2.7.4.16 | MetaCyc_GHS8_482_MONOMER | -
MNXR48815_i: L-cysteine:[ThiI] sulfurtransferase | L-cysteine zwitterion + [Enzyme]-cysteine <-> L-alanine zwitterion + [Enzyme]-S-sulfanylcysteine | intracellular | 2.8.1.7 | Cagg_0958 or Cagg_1939 | -
MNXR2946_i: ATP:4-methyl-5-(2-hydroxyethyl)-thiazole 2-phosphotransferase | H(+) + ADP + 4-methyl-5-(2-phosphonatooxyethyl)thiazole(2-) <-> ATP + 5-(2-hydroxyethyl)-4-methylthiazole | intracellular | 2.7.1.50 | Cagg_3165 or MetaCyc_GHS8_3209_MONOMER | -
MNXR55840_i: ATP:4-amino-2-methyl-5-phosphomethylpyrimidine phosphotransferase | 2-Methyl-4-amino-5-hydroxymethylpyrimidine diphosphate + ADP <-> ATP + 4-amino-2-methyl-5-phosphonatomethylpyrimidine(2-) | intracellular | 2.7.4.7 | Cagg_3167 or MetaCyc_GHS8_3211_MONOMER | -
MNXR2985_i: ATP:4-amino-5-hydroxymethyl-2-methylpyrimidine 5-phosphotransferase | H(+) + ADP + 4-amino-2-methyl-5-phosphonatomethylpyrimidine(2-) <-> ATP + 4-amino-5-hydroxymethyl-2-methylpyrimidine | intracellular | 2.7.1.49 | Cagg_3167 or MetaCyc_GHS8_3211_MONOMER | -
MNXR55960_i: 2-methyl-4-amino-5-hydroxymethylpyrimidine-diphosphate:4-methyl-5-(2-phosphoethyl)-thiazole 2-methyl-4-aminopyridine-5-methenyltransferase | H(+) + 2-Methyl-4-amino-5-hydroxymethylpyrimidine diphosphate + 4-methyl-5-(2-phosphonatooxyethyl)thiazole(2-) <-> diphosphate(3-) + thiamine(1+) monophosphate(2-) | intracellular | 2.5.1.3 | Cagg_3166 or MetaCyc_GHS8_3210_MONOMER | -
MNXR1819_i: 1-Deoxy-D-xylulose-5-phosphate pyruvate-lyase (carboxylating) | H(+) + pyruvate + D-glyceraldehyde 3-phosphate <-> CO(2) + 1-deoxy-D-xylulose 5-phosphate(2-) | intracellular | 2.2.1.7 | - | -